One subsystem of Pantoea.dispersa_model (LanCong07/maize), a genome-scale metabolic model of Pantoea dispersa: 5 reactions and 2 genes.
The model file names no subsystems; reactions are grouped by the subsystem or pathway that their identifiers have in BiGG, VMH, KEGG or MetaCyc, so a group may be only a fragment of its pathway.

1. Aconitase (half-reaction A, Citrate hydro-lyase), EC 4.2.1.3
   Citrate <-> Cis-Aconitate + H2O  (cytosol)
   Genes: bin1_fa_9

2. Aconitase (half-reaction B, Isocitrate hydro-lyase), EC 4.2.1.3
   Cis-Aconitate + H2O <-> Isocitrate  (cytosol)
   Genes: bin1_fa_9

3. 2-Oxogluterate dehydrogenase, EC 1.2.1.52, 1.2.4.2, 1.8.1.4, 2.3.1.61
   2-Oxoglutarate + CoA + NAD+ -> CO2 + NADH + Succinyl-CoA  (cytosol)
   Genes: bin1_fa_17

4. Succinyl-CoA synthetase (ADP-forming), EC 6.2.1.5
   ATP + CoA + Succinate <-> ADP + Phosphate + Succinyl-CoA  (cytosol)

5. Fumarate reductase
   Fumarate + Menaquinol 8 -> Menaquinone 8 + Succinate  (cytosol)

Genes: bin1_fa_9, bin1_fa_17

Subsystem: Citric Acid Cycle